Glycolysis / Gluconeogenesis in an organism or community that the file does not name
Subsystem of FNED7-bin-3_model_KBase_model (celawson87/reverseEcology), a genome-scale metabolic model of an organism or community that the file does not name. It holds 20 reactions and 43 genes.
The model file names no subsystems; reactions are grouped by the subsystem or pathway that their identifiers have in BiGG, VMH, KEGG or MetaCyc, so a group may be only a fragment of its pathway.

1. ITP oxaloacetate carboxy lyase adding ITP phosphoenolpyruvate forming, EC 4.1.1.32
   Oxaloacetate + ITP <-> CO2 + Phosphoenolpyruvate + IDP  (cytosol_0)
   Genes: FNED7-bin-3.genome.CDS.4657

2. ATP pyruvate 2 O phosphotransferase, EC 2.7.1.40
   ATP + Pyruvate <-> ADP + Phosphoenolpyruvate + H+  (cytosol_0)
   Genes: FNED7-bin-3.genome.CDS.4635

3. 2 phospho D glycerate hydro lyase phosphoenolpyruvate forming, EC 4.2.1.11
   2-Phospho-D-glycerate <-> H2O + Phosphoenolpyruvate  (cytosol_0)
   Genes: ((FNED7-bin-3.genome.CDS.4513)) or ((FNED7-bin-3.genome.CDS.3330))

4. GTP oxaloacetate carboxy lyase adding GTPphosphoenolpyruvate forming, EC 4.1.1.32
   Oxaloacetate + GTP -> CO2 + GDP + Phosphoenolpyruvate  (cytosol_0)
   Genes: ((FNED7-bin-3.genome.CDS.4958)) or ((FNED7-bin-3.genome.CDS.4657))

5. (S)-Lactate:NAD+ oxidoreductase, EC 1.1.1.27
   NAD + L-Lactate <-> NADH + Pyruvate + H+  (cytosol_0)
   Genes: ((FNED7-bin-3.genome.CDS.5020 or FNED7-bin-3.genome.CDS.3723)) or ((FNED7-bin-3.genome.CDS.3723 or FNED7-bin-3.genome.CDS.5020))

6. pyruvate thiamin diphosphate acetaldehydetransferase decarboxylating, EC 1.2.4.1, 2.2.1.6, 4.1.1.1
   Pyruvate + TPP + H+ -> CO2 + 2-Hydroxyethyl-ThPP  (cytosol_0)
   Genes: ((FNED7-bin-3.genome.CDS.3883) and (FNED7-bin-3.genome.CDS.3884)) or ((FNED7-bin-3.genome.CDS.4825)) or ((FNED7-bin-3.genome.CDS.3056) and (FNED7-bin-3.genome.CDS.3057))

7. 2-(alpha-Hydroxyethyl)thiamine diphosphate:lipoamide, EC 1.2.4.1
   Lipoamide + 2-Hydroxyethyl-ThPP <-> TPP + S-Acetyldihydrolipoamide  (cytosol_0)
   Genes: ((FNED7-bin-3.genome.CDS.4825)) or ((FNED7-bin-3.genome.CDS.3056) and (FNED7-bin-3.genome.CDS.3057))

8. acetyl-CoA:enzyme N6-(dihydrolipoyl)lysine S-acetyltransferase, EC 2.3.1.12
   Acetyl-CoA + Dihydrolipoamide <-> CoA + S-Acetyldihydrolipoamide  (cytosol_0)
   Genes: FNED7-bin-3.genome.CDS.3249 or FNED7-bin-3.genome.CDS.4141 or FNED7-bin-3.genome.CDS.3055

9. 2-Phospho-D-glycerate 2,3-phosphomutase, EC 5.4.2.1, 5.4.2.11, 5.4.2.12
   2-Phospho-D-glycerate <-> 3-Phosphoglycerate  (cytosol_0)
   Genes: FNED7-bin-3.genome.CDS.2857 or FNED7-bin-3.genome.CDS.4186

10. ATP:3-phospho-D-glycerate 1-phosphotransferase, EC 2.7.2.3
   ATP + 3-Phosphoglycerate <-> ADP + 1,3-Bisphospho-D-glycerate  (cytosol_0)
   Genes: FNED7-bin-3.genome.CDS.2826

11. D-Glyceraldehyde-3-phosphate:NAD+ oxidoreductase(phosphorylating), EC 1.2.1.12, 1.2.1.59
   NAD + Phosphate + Glyceraldehyde3-phosphate <-> NADH + H+ + 1,3-Bisphospho-D-glycerate  (cytosol_0)
   Genes: FNED7-bin-3.genome.CDS.2825

12. 3 phospho D glycerate 1 2 phosphomutase, EC 5.4.2.1, 5.4.2.4
   H+ + 1,3-Bisphospho-D-glycerate <-> DPG  (cytosol_0)
   Genes: FNED7-bin-3.genome.CDS.3456 or FNED7-bin-3.genome.CDS.3942

13. D-Glyceraldehyde-3-phosphate:NADP+ oxidoreductase(phosphorylating), EC 1.2.1.13, 1.2.1.59
   NADPH + H+ + 1,3-Bisphospho-D-glycerate -> NADP + Phosphate + Glyceraldehyde3-phosphate  (cytosol_0)
   Genes: FNED7-bin-3.genome.CDS.5011 or FNED7-bin-3.genome.CDS.3492

14. D glyceraldehyde 3 phosphate aldose ketose isomerase, EC 5.3.1.1
   Glyceraldehyde3-phosphate <-> Glycerone-phosphate  (cytosol_0)
   Genes: ((FNED7-bin-3.genome.CDS.4485)) or ((FNED7-bin-3.genome.CDS.2827 or FNED7-bin-3.genome.CDS.3258))

15. Ethanol:NAD+ oxidoreductase, EC 1.1.1.1, 1.1.1.71
   NAD + Ethanol <-> NADH + H+ + Acetaldehyde  (cytosol_0)
   Genes: ((FNED7-bin-3.genome.CDS.3746 or FNED7-bin-3.genome.CDS.3696 or FNED7-bin-3.genome.CDS.3911 or FNED7-bin-3.genome.CDS.3735)) or ((FNED7-bin-3.genome.CDS.3911 or FNED7-bin-3.genome.CDS.3696 or FNED7-bin-3.genome.CDS.3746 or FNED7-bin-3.genome.CDS.3735))

16. Acetaldehyde:NAD+ oxidoreductase, EC 1.2.1.3, 1.2.1.5
   H2O + NAD + Acetaldehyde -> NADH + Acetate + 2 H+  (cytosol_0)
   Genes: FNED7-bin-3.genome.CDS.3700 or FNED7-bin-3.genome.CDS.4835 or FNED7-bin-3.genome.CDS.4424 or FNED7-bin-3.genome.CDS.3707 or FNED7-bin-3.genome.CDS.4877 or FNED7-bin-3.genome.CDS.4878 or FNED7-bin-3.genome.CDS.3695 or FNED7-bin-3.genome.CDS.4603

17. Acetate:CoA ligase (AMP-forming), EC 6.2.1.1
   ATP + CoA + Acetate <-> PPi + AMP + Acetyl-CoA + H+  (cytosol_0)
   Genes: FNED7-bin-3.genome.CDS.3850 or FNED7-bin-3.genome.CDS.4552 or FNED7-bin-3.genome.CDS.3508

18. alpha-D-Glucose 1-phosphate 1,6-phosphomutase, EC 5.4.2.2, 5.4.2.5
   Glucose-1-phosphate <-> D-glucose-6-phosphate  (cytosol_0)
   Genes: FNED7-bin-3.genome.CDS.3232

19. alpha-D-Glucose 6-phosphate ketol-isomerase, EC 5.1.3.15, 5.3.1.9
   D-glucose-6-phosphate <-> beta-D-Glucose 6-phosphate  (cytosol_0)
   Genes: FNED7-bin-3.genome.CDS.2833

20. beta-D-Glucose 6-phosphate ketol-isomerase, EC 5.3.1.9
   beta-D-Glucose 6-phosphate <-> D-fructose-6-phosphate  (cytosol_0)
   Genes: FNED7-bin-3.genome.CDS.2833

Genes: FNED7-bin-3.genome.CDS.4825, FNED7-bin-3.genome.CDS.3056, FNED7-bin-3.genome.CDS.3057, FNED7-bin-3.genome.CDS.4657, FNED7-bin-3.genome.CDS.4635, FNED7-bin-3.genome.CDS.2825, FNED7-bin-3.genome.CDS.3700, FNED7-bin-3.genome.CDS.4835, FNED7-bin-3.genome.CDS.4424, FNED7-bin-3.genome.CDS.3707, FNED7-bin-3.genome.CDS.4877, FNED7-bin-3.genome.CDS.4878, FNED7-bin-3.genome.CDS.3695, FNED7-bin-3.genome.CDS.4603, FNED7-bin-3.genome.CDS.4958, FNED7-bin-3.genome.CDS.2833, FNED7-bin-3.genome.CDS.5020, FNED7-bin-3.genome.CDS.3723, FNED7-bin-3.genome.CDS.4485, FNED7-bin-3.genome.CDS.2827, FNED7-bin-3.genome.CDS.3258, FNED7-bin-3.genome.CDS.3249, FNED7-bin-3.genome.CDS.4141, FNED7-bin-3.genome.CDS.3055, FNED7-bin-3.genome.CDS.2826, FNED7-bin-3.genome.CDS.2857, FNED7-bin-3.genome.CDS.4186, FNED7-bin-3.genome.CDS.3746, FNED7-bin-3.genome.CDS.3696, FNED7-bin-3.genome.CDS.3911, FNED7-bin-3.genome.CDS.3735, FNED7-bin-3.genome.CDS.3883, FNED7-bin-3.genome.CDS.3884, FNED7-bin-3.genome.CDS.4513, FNED7-bin-3.genome.CDS.3330, FNED7-bin-3.genome.CDS.3850, FNED7-bin-3.genome.CDS.4552, FNED7-bin-3.genome.CDS.3508, FNED7-bin-3.genome.CDS.3456, FNED7-bin-3.genome.CDS.3942, FNED7-bin-3.genome.CDS.5011, FNED7-bin-3.genome.CDS.3492, FNED7-bin-3.genome.CDS.3232